AGORA2 Clostridium sp AT4: Lipopolysaccharide biosynthesis
Organism: Clostridium sp AT4
3 reactions and 4 genes.

1. D-glycero-D-manno-heptose 1,7-bisphosphate phosphatase, EC 3.1.3.82, 3.1.3.83
   D-Glycero-D-manno-heptose 1,7-bisphosphate + H2O -> D-Glycero-D-manno-heptose 1-phosphate + phosphate  (cytosol)
   Genes: BN3656_RS07360
   MetaNetX MNXR2786

2. sedoheptulose 7-phosphate isomerase (reversible), EC 5.3.1.-
   Sedoheptulose 7-phosphate <-> D-Glycero-D-manno-heptose 7-phosphate  (cytosol)
   Genes: BN3656_RS07365
   MetaNetX MNXR19002

3. dTDP-4-dehydrorhamnose reductase, reversible, EC 1.1.1.133
   dTDP-4-dehydro-6-deoxy-L-mannose(2-) + H+ + NADPH <-> dTDP-L-rhamnose + NADP+  (cytosol)
   Genes: BN3656_RS09535 or BN3656_RS07195
   MetaNetX MNXR69950